One subsystem of PSTv2 (gregmedlock/psy_recon), a genome-scale metabolic model of an organism or community that the file does not name: 6 reactions and 7 genes.

reaction | equation | compartment | EC | gene rule | PMID
histidinol-phosphatase | L-histidinol-phosphate + H2O => H+ + Phosphate + L-Histidinol | cytosol | 3.1.3.15 | PSPTO_0186 or PSPTO_2215 | -
ATP phosphoribosyltransferase | ATP + PRPP => Phosphoribosyl-ATP + PPi | cytosol | 2.4.2.17 | PSPTO_4439 | -
phosphoribosyl-ATP pyrophosphatase | H2O + Phosphoribosyl-ATP => Phosphoribosyl-AMP + PPi | cytosol | 3.6.1.31 | PSPTO_5154 | -
urocanase | 4-Imidazolone-5-propanoate <=> H2O + Urocanate | cytosol | 4.2.1.49 | PSPTO_5270 | -
1-(5-phosphoribosyl)-5-[(5-phosphoribosylamino)methylideneamino)imidazole-4-carboxamide isomerase (irreversible) | phosphoribosylformiminoaicar-phosphate <=> phosphoribulosylformimino-AICAR-phosphate | cytosol | 5.3.1.16 | PSPTO_5335 | -
imidazoleglycerol-phosphate dehydratase | D-erythro-imidazol-glycerol-phosphate => imidazole acetol-phosphate + H2O | cytosol | 4.2.1.19 | PSPTO_5338 | -

Genes: PSPTO_0186, PSPTO_2215, PSPTO_4439, PSPTO_5154, PSPTO_5270, PSPTO_5335, PSPTO_5338

Subsystem: Histidine metabolism